One subsystem of Path2Models BMID000000140934, a genome-scale metabolic model of Robiginitalea biformata (strain ATCC BAA-864 / HTCC2501 / KCTC 12146): 18 reactions and 24 genes.
The model assigns no subsystems; reactions are grouped by the KEGG pathway of their KEGG reaction, so a group may be only a fragment of its pathway. Arrows are two-way because the pipeline did not curate directions.

1. L-Phenylalanine:2-oxoglutarate aminotransferase, EC 2.6.1.1, 2.6.1.24, 2.6.1.42, 2.6.1.5, 2.6.1.57, 2.6.1.58, 2.6.1.60, 2.6.1.7, 2.6.1.9
   2-oxoglutarate + L-phenylalanine <-> keto-phenylpyruvate + L-glutamate  (intracellular)
   Genes: RB2501_04550 or RB2501_14379 or RB2501_15149 or RB2501_02395 or RB2501_02675 or MetaCyc_GH7G_3074_MONOMER or MetaCyc_GH7G_3075_MONOMER or MetaCyc_GH7G_3131_MONOMER

2. Phenylpyruvate:oxygen oxidoreductase (hydroxylating,decarboxylating), EC 1.13.11.27
   CO(2) + (2-hydroxyphenyl)acetate <-> keto-phenylpyruvate + dioxygen  (intracellular)
   Genes: RB2501_07840 or MetaCyc_GH7G_918_MONOMER

3. L-Phenylalanine,tetrahydrobiopterin:oxygen oxidoreductase (4-hydroxylating), EC 1.14.16.1
   5,6,7,8-tetrahydrobiopterin + dioxygen + L-phenylalanine <-> H2O + D-erythro-7,8-dihydrobiopterin + L-tyrosine zwitterion  (intracellular)
   Genes: RB2501_09225

4. L-Phenylalanine:oxygen 2-oxidoreductase (decarboxylating), EC 1.11.1.21, 1.11.1.7
   dioxygen + L-phenylalanine <-> CO(2) + 2-phenylacetamide  (intracellular)
   Genes: RB2501_09505

5. 2-phenylacetamide amidohydrolase, EC 3.5.1.4
   H(+) + H2O + 2-phenylacetamide <-> H(+) + NH4(+) + phenylacetate  (intracellular)
   Genes: RB2501_01835

6. D-phenylalanine:acceptor oxidoreductase (deaminating), EC 1.4.99.1
   H2O + D-phenylalanine zwitterion + an oxidized electron acceptor <-> NH4(+) + keto-phenylpyruvate + AH2  (intracellular)
   Genes: RB2501_11857

7. L-phenylalanine:NAD+ oxidoreductase (deaminating), EC 1.4.1.20, 1.4.1.9
   H2O + NAD(+) + L-phenylalanine <-> H(+) + NADH(2-) + NH4(+) + keto-phenylpyruvate  (intracellular)
   Genes: RB2501_02395 or RB2501_02675 or RB2501_04550 or RB2501_14379 or RB2501_15149

8. (S)-3-hydroxyacyl-CoA:NAD+ oxidoreductase, EC 1.1.1.157, 1.1.1.35
   H(+) + NADH(2-) + 3-oxoadipyl-CoA(5-) <-> 3-hydroxyadipyl-CoA + NAD(+)  (intracellular)
   Genes: RB2501_15944 or MetaCyc_GH7G_2540_MONOMER or MetaCyc_GH7G_2675_MONOMER

9. acetaldehyde:NAD+ oxidoreductase (CoA-acetylating), EC 1.2.1.10
   H(+) + NADH(2-) + acetyl-CoA(4-) <-> CoA + acetaldehyde + NAD(+)  (intracellular)
   Genes: MetaCyc_GH7G_2239_MONOMER or MetaCyc_GH7G_2759_MONOMER

10. L-Phenylalanine:oxygen oxidoreductase (deaminating), EC 1.4.3.2
   H2O + dioxygen + L-phenylalanine <-> NH4(+) + keto-phenylpyruvate + hydrogen peroxide  (intracellular)
   Genes: RB2501_02395 or RB2501_02675 or RB2501_04550 or RB2501_14379 or RB2501_15149

11. D-Phenylalanine:2-oxoglutarate aminotransferase, EC 2.6.1.21
   2-oxoglutarate + D-phenylalanine zwitterion <-> keto-phenylpyruvate + D-glutamate  (intracellular)
   Genes: RB2501_10712

12. L-phenylalanine:pyruvate aminotransferase, EC 2.6.1.58
   pyruvate + L-phenylalanine <-> keto-phenylpyruvate + L-alanine zwitterion  (intracellular)
   Genes: RB2501_02395 or RB2501_02675 or RB2501_04550 or RB2501_14379 or RB2501_15149

13. Phenylacetate:CoA ligase, EC 6.2.1.-, 6.2.1.30
   diphosphate(3-) + AMP + phenylacetyl-CoA(4-) <-> CoA + ATP + phenylacetate  (intracellular)

14. phenylacetyl-CoA:oxygen oxidoreductase (1,2-epoxidizing), EC 1.14.13.149
   H2O + 2-(1,2-epoxy-1,2-dihydrophenyl)acetyl-CoA + NADP(+) <-> H(+) + dioxygen + phenylacetyl-CoA(4-) + NADPH  (intracellular)
   Genes: RB2501_06600 or MetaCyc_GH7G_667_MONOMER

15. Succinyl-CoA:acetyl-CoA C-acyltransferase, EC 2.3.1.-, 2.3.1.16, 2.3.1.174
   CoA + 3-oxoadipyl-CoA(5-) <-> acetyl-CoA(4-) + succinyl-CoA(5-)  (intracellular)
   Genes: RB2501_00421

16. 2-oxepin-2(3H)-ylideneacetyl-CoA hydrolyase, EC 3.7.1.16
   H2O + oxepin-CoA <-> 3-oxo-5,6-dehydrosuberyl-CoA semialdehyde  (intracellular)

17. 3-oxo-5,6-dehydrosuberyl-CoA semialdehyde:NADP+ oxidoreductase, EC 1.17.1.7
   H2O + 3-oxo-5,6-dehydrosuberyl-CoA semialdehyde + NADP(+) <-> 2 H(+) + 3-oxo-5,6-dehydrosuberyl-CoA + NADPH  (intracellular)

18. 2-(1,2-epoxy-1,2-dihydrophenyl)acetyl-CoA isomerase, EC 5.3.3.18
   oxepin-CoA <-> 2-(1,2-epoxy-1,2-dihydrophenyl)acetyl-CoA  (intracellular)
   Genes: MetaCyc_GH7G_521_MONOMER

Genes: RB2501_07840, MetaCyc_GH7G_918_MONOMER, RB2501_04550, RB2501_14379, RB2501_15149, RB2501_02395, RB2501_02675, MetaCyc_GH7G_3074_MONOMER, MetaCyc_GH7G_3075_MONOMER, MetaCyc_GH7G_3131_MONOMER, RB2501_10712, RB2501_11857, RB2501_01835, RB2501_09225, RB2501_09505, RB2501_06600, MetaCyc_GH7G_667_MONOMER, RB2501_15944, MetaCyc_GH7G_2540_MONOMER, MetaCyc_GH7G_2675_MONOMER, RB2501_00421, MetaCyc_GH7G_521_MONOMER, MetaCyc_GH7G_2239_MONOMER, MetaCyc_GH7G_2759_MONOMER

Subsystem: Phenylalanine metabolism